Model Exported from COBRA Toolbox (emilpaulitz/PCM): Phylloquinone biosynthesis
Organism: an organism or community that the file does not name
11 reactions and 4 genes.

1. (1R,6R)-6-hydroxy-2-succinylcyclohexa-2,4-diene-1-carboxylate hydrolyase (2-succinylbenzoate-forming) (R04031), EC 4.2.1.113
   (1R,6R)-6-Hydroxy-2-succinylcyclohexa-2,4-diene-1-carboxylate → H2O, water + 2-Succinylbenzoate  (chloroplast)
   Genes: At1g68890/At1g68900
   Note: Imported from aragem model, gpr from Uniprot

2. R12254
   O2, oxygen + 2 1,4-Dihydroxy-2-naphthoate ⇌ 2 H2O, water + 2 2-Carboxy-1,4-naphthoquinone  (chloroplast)
   Genes: unknown gene
   Note: Modified to account for stoichiometry; Mechanism unknown

3. 1,4-dihydroxy-2-naphthoyl-CoA hydrolase (R07262), EC 3.1.2.28
   H2O, water + 1,4-Dihydroxy-2-naphthoyl-CoA ⇌ CoA + 4 H+, proton + 1,4-Dihydroxy-2-naphthoate  (chloroplast)
   Genes: unknown gene

4. 2-succinyl-5-enolpyruvyl-6-hydroxy-3-cyclohexene-1-carboxylate synthase (R08165), EC 2.2.1.9
   alpha-Ketoglutarate, 2-Oxoglutarate + 2 H+, proton + Isochorismate → CO2, carbon dioxide + 2-Succinyl-5-enolpyruvyl-6-hydroxy-3-cyclohexene-1-carboxylate  (chloroplast)
   Genes: At1g68890/At1g68900
   Note: Imported from aragem model, gpr from Uniprot

5. 2-succinyl-6-hydroxy-2,4-cyclohexadiene-1-carboxylate synthase (R08166), EC 4.2.99.20
   2-Succinyl-5-enolpyruvyl-6-hydroxy-3-cyclohexene-1-carboxylate → Pyruvate + H+, proton + (1R,6R)-6-Hydroxy-2-succinylcyclohexa-2,4-diene-1-carboxylate  (chloroplast)
   Genes: At1g68890/At1g68900
   Note: Imported from aragem model, gpr from Uniprot

6. O-succinylbenzoate:CoA ligase (AMP-forming) (R04030), EC 6.2.1.26
   Adenosine 5-triphosphate + CoA + 3 H+, proton + 2-Succinylbenzoate → Diphosphate, Pyrophosphate + Adenosine 5-monophosphate + 2-Succinylbenzoyl-CoA  (chloroplast)
   Genes: At1g30520
   Note: Imported from aragem model, gpr from Uniprot

7. 4-(2-carboxyphenyl)-4-oxobutanoyl-CoA dehydratase (cyclizing) (R07263), EC 4.1.3.36
   2-Succinylbenzoyl-CoA → H2O, water + 1,4-Dihydroxy-2-naphthoyl-CoA  (chloroplast)
   Genes: GRMZM2G060156_T01.CDS or GRMZM2G060156_T02.CDS
   Note: Evidence and GPR from Uniprot or BRENDA

8. dithiothreitol reductase; mechanism unknown; required forphylloquinone biosynthesis (red_dThThr_h)
   NADPH + H+, proton + Oxidized dithiothreitol → NADP+ + Dithiothreitol  (chloroplast)

9. phylloquinone:oxidized-dithiothreitol oxidoreductase (R03511), EC 1.17.4.4
   Vitamin K1 epoxide + Dithiothreitol → H2O, water + Phylloquinone + Oxidized dithiothreitol  (chloroplast)
   Genes: unknown gene

10. peptidyl-glutamate 4-carboxylase (2-methyl-3-phytyl-1,4-naphthoquinone-epoxidizing) (R05144), EC 4.1.1.90
   O2, oxygen + CO2, carbon dioxide + Phylloquinol + Gla protein precursor → H2O, water + Vitamin K1 epoxide + Gla protein  (chloroplast)
   Genes: unknown gene

11. recycling of Gla protein precursor; mechanism unknown; required for phylloquinone biosynthesis (glaProt_h)
   Gla protein → CO2, carbon dioxide + Gla protein precursor  (chloroplast)

Genes: At1g68890/At1g68900, At1g30520, GRMZM2G060156_T01.CDS, GRMZM2G060156_T02.CDS